Glutamate metabolism in Enterococcus faecium UAA952
Subsystem of AGORA2 Enterococcus faecium UAA952, a genome-scale metabolic model of Enterococcus faecium UAA952, version 2.01. It holds 5 reactions and 5 genes.

reaction | equation | compartment | EC | gene rule | PMID
GLUR: glutamate racemase | D-Glutamate <=> L-glutamate | cytosol | 5.1.1.3 | 1158544.3.1256.peg | -
ALATA_L: L-Alanine Transaminase | 2-Oxoglutarate + L-alanine <=> L-glutamate + Pyruvate | cytosol | 2.6.1.2 | 1158544.3.1141.peg | -
GLNS: Glutamine Synthetase | ATP + L-glutamate + Ammonium => ADP + L-glutamine + H+ + phosphate | cytosol | 6.3.1.2 | 1158544.3.699_18.peg | -
GLUN: glutaminase | L-glutamine + H2O => L-glutamate + Ammonium | cytosol | 1.4.1.13, 1.4.7.1, 3.5.1.2, 3.5.1.38, 4.3.3.6, 6.3.4.2, 6.3.5.2, 6.3.5.4, 6.3.5.5 | 1158544.3.1435.peg | -
GLUDy: glutamate dehydrogenase (NADP) | L-glutamate + H2O + NADP+ <=> 2-Oxoglutarate + H+ + NADPH + Ammonium | cytosol | 1.4.1.4 | 1158544.3.2640_8.peg | -

Genes: 1158544.3.1141.peg, 1158544.3.699_18.peg, 1158544.3.2640_8.peg, 1158544.3.1435.peg, 1158544.3.1256.peg